Cofactor and Prosthetic Group Metabolism in an organism or community that the file does not name
Subsystem of SRR9206025.asm1 (Gibbons-Lab/2021_microbiome_course_data), a genome-scale metabolic model of an organism or community that the file does not name. It holds 22 reactions and 26 genes.
The model file names no subsystems; reactions are grouped by the subsystem or pathway that their identifiers have in BiGG, VMH, KEGG or MetaCyc, so a group may be only a fragment of its pathway.

reaction | equation | compartment | EC | gene rule | PMID
AKP1_2: Alkaline phosphatase (Dihydroneopterin) | 2-Amino-4-hydroxy-6-(erythro-1,2,3-trihydroxypropyl)dihydropteridine triphosphate + 3 H2O => Dihydroneopterin + 2 H+ + 3 Phosphate | cytosol | - | k141_85_86 | -
AMPAH: Aminopyrimidine aminohydrolase | H2O + Thiamin => 4-Amino-5-hydroxymethyl-2-methylpyrimidine + 4-Methyl-5-(2-hydroxyethyl)-thiazole + H+ | cytosol | - | - | -
GTPCII_1: GTP cyclohydrolase II | GTP + 3 H2O => 2 5 Diamino 6 hydroxy 4 5 phosphoribosylamino pyrimidine + Formate + 2 H+ + Diphosphate | cytosol | - | k141_55_24 | -
GTPDPK_1: ATP:GTP 3'-diphosphotransferase | ATP + GTP => AMP + Guanosine 3'-diphosphate 5'-triphosphate + H+ | cytosol | 2.7.6.5 | k141_116_57 | -
HPPK2_1: 6-hydroxymethyl-dihydropterin pyrophosphokinase | 6-hydroxymethyl dihydropterin + ATP => 6-hydroxymethyl-dihydropterin pyrophosphate + AMP + H+ | cytosol | - | k141_47_60 | -
LIPATPT_2: Lipoate-ATP adenylate transferase | ATP + H+ + Lipoate => Lipoyl-AMP + Diphosphate | cytosol | - | k141_126_139 | -
NMNHYD_1: Nicotinamide ribonucleotide phosphohydrolase | H2O + NMN => Phosphate + N Ribosylnicotinamide | cytosol | - | k141_61_72 | -
PNP_1: Purine-nucleoside phosphorylase | Phosphate + N Ribosylnicotinamide <=> Nicotinamide + Alpha-D-Ribose 1-phosphate + H+ | cytosol | - | k141_36_12 | -
NP1_1: Nucleotide phosphatase | Nicotinate D-ribonucleoside + Phosphate <=> Nicotinate + Alpha-D-Ribose 1-phosphate + H+ | cytosol | - | k141_36_12 | -
PANTS_1: Pantothenate synthase | Beta-Alanine + ATP + (R)-Pantoate => AMP + (R)-Pantothenate + Diphosphate + H+ | cytosol | - | k141_107_42 | -
PPNCL2_1: Phosphopantothenate-cysteine ligase | D-4'-Phosphopantothenate + CTP + L-Cysteine => N-((R)-4-Phosphopantothenoyl)-L-cysteine + CMP + Diphosphate + H+ | cytosol | - | k141_135_161 | -
PYDXK_1: Pyridoxal kinase | ATP + Pyridoxal => ADP + Pyridoxal 5'-phosphate + H+ | cytosol | - | k141_93_5 | -
RBFK_1: Riboflavin kinase | ATP + Riboflavin C17H20N4O6 => ADP + FMN C17H19N4O9P + H+ | cytosol | - | k141_61_117 | -
FMNAT_1: FMN adenylyltransferase | ATP + FMN C17H19N4O9P + H+ => Flavin adenine dinucleotide oxidized + Diphosphate | cytosol | - | k141_61_117 | -
RBFSa_1: Riboflavin synthase | 4-(1-D-Ribitylamino)-5-aminouracil + 3,4-dihydroxy-2-butanone 4-phosphate => 6,7-Dimethyl-8-(1-D-ribityl)lumazine + 2 H2O + Phosphate | cytosol | - | k141_107_63 | -
SMIA1: Staphyloferrin A Mediated Iron Acquisition | Fe2+ + Staphyloferrin A <=> Iron bound extracellular staphyloferrin A | extracellular space | - | k141_40_247 | -
SMIB1: Staphyloferrin B Mediated Iron Acquisition | Fe2+ + Staphyloferrin B <=> Iron bound extracellular staphyloferrin B | extracellular space | - | k141_40_247 | -
SPODM_1: Superoxide dismutase | 2 Superoxide anion + 2 H+ => Hydrogen peroxide + O2 | cytosol | - | k141_101_24 | -
THIORDXi: Hydrogen peroxide reductase (thioredoxin) | Hydrogen peroxide + Reduced thioredoxin => 2 H2O + Oxidized thioredoxin | cytosol | 1.11.1.15, 1.11.1.16 | k141_116_19 or k141_127_112 or k141_24_14 or k141_40_124 or k141_92_52 or k141_99_10 or (k141_116_19 and k141_127_112) or (k141_116_19 and k141_92_52) or (k141_127_112 and k141_58_109) or (k141_24_14 and k141_92_52) or (k141_40_124 and k141_58_109) or (k141_116_19 and k141_127_112 and k141_92_52) or (k141_40_124 and k141_92_52 and k141_92_53) | -
GCCa_1: Glycine-cleavage complex | GcvH N6-(lipoyl)lysine + Glycine + H+ => CO2 + S-Aminomethyldihydrolipoylprotein (gcvH) | cytosol | - | k141_109_70 and k141_61_104 | -
GCCb_1: Glycine cleavage complex | S-Aminomethyldihydrolipoylprotein (gcvH) + 5,6,7,8-Tetrahydrofolate => Dihydrolipolprotein (gcvH) + 5,10-Methylenetetrahydrofolate + Ammonium | cytosol | - | k141_58_133 and k141_61_104 | -
GCCc_1: Glycine-cleavage complex | Dihydrolipolprotein (gcvH) + Nicotinamide adenine dinucleotide <=> GcvH N6-(lipoyl)lysine + H+ + Nicotinamide adenine dinucleotide - reduced | cytosol | - | k141_126_140 and k141_61_104 | -